Tyrosine, Tryptophan, and Phenylalanine Metabolism in Plasmodium cynomolgi strain B
Subsystem of Plasmodium cynomolgi strain B_GCF_000321355.1.faa (wupeng1998/PEAR), a genome-scale metabolic model of Plasmodium cynomolgi strain B. It holds 15 reactions and 3 genes.
The model file names no subsystems; reactions are grouped by the subsystem or pathway that their identifiers have in BiGG, VMH, KEGG or MetaCyc, so a group may be only a fragment of its pathway.

- 2-Oxoglutarate + L-Phenylalanine <=> L-Glutamate + Phenylpyruvate in the cytosol. Phenylalanine transaminase (EC 2.6.1.1, 2.6.1.5, 2.6.1.57, 2.6.1.9), encoded by XP_004225454.1. Rhea 25152, 25153; KEGG R00694; MetaNetX MNXR126234.
- 2-Oxoglutarate + L-Tyrosine <=> 3-(4-Hydroxyphenyl)pyruvate + L-Glutamate in the cytosol. Tyrosine transaminase (EC 2.6.1.1, 2.6.1.5, 2.6.1.57, 2.6.1.9), encoded by XP_004225454.1. Rhea 15093, 15094; KEGG R00734; MetaNetX MNXR105000.
- ATP + Shikimate => ADP + H+ + Shikimate 5-phosphate in the cytosol. Shikimate kinase (EC 2.7.1.71), encoded by XP_004225436.1. Rhea 13121, 13122; KEGG R02412; MetaNetX MNXR104379.
- Phosphoenolpyruvate + Shikimate 5-phosphate <=> 5-O-(1-Carboxyvinyl)-3-phosphoshikimate + Phosphate in the cytosol. 3-phosphoshikimate 1-carboxyvinyltransferase (EC 2.5.1.19), encoded by XP_004225436.1. Rhea 21256, 21257; KEGG R03460; MetaNetX MNXR103226.
- 5-O-(1-Carboxyvinyl)-3-phosphoshikimate => Chorismate + Phosphate in the cytosol. Chorismate synthase (EC 4.2.3.5), encoded by XP_004223275.1. Rhea 21020, 21021; KEGG R01714; MetaNetX MNXR96709.
- Chorismate + L-Glutamine => Anthranilate + L-Glutamate + H+ + Pyruvate in the cytosol. Anthranilate synthase (EC 4.1.3.27), no gene assigned. Rhea 21732, 21733; KEGG R00986; MetaNetX MNXR95843.
- Anthranilate + 5-Phospho-alpha-D-ribose 1-diphosphate => Diphosphate + N-(5-Phospho-D-ribosyl)anthranilate in the cytosol. Anthranilate phosphoribosyltransferase (EC 2.4.2.18), no gene assigned. Rhea 11768, 11769; KEGG R01073; MetaNetX MNXR95842.
- N-(5-Phospho-D-ribosyl)anthranilate => 1-(2-Carboxyphenylamino)-1-deoxy-D-ribulose 5-phosphate in the cytosol. Phosphoribosylanthranilate isomerase (irreversible) (EC 5.3.1.24), no gene assigned. Rhea 21540, 21541; KEGG R03509; MetaNetX MNXR103156.
- 1-(2-Carboxyphenylamino)-1-deoxy-D-ribulose 5-phosphate + H+ => C'-(3-Indolyl)-glycerol 3-phosphate + CO2 + H2O in the cytosol. Indole-3-glycerol-phosphate synthase (EC 4.1.1.48), no gene assigned. Rhea 23476, 23477; KEGG R03508; MetaNetX MNXR100814.
- C'-(3-Indolyl)-glycerol 3-phosphate + L-Serine => Glyceraldehyde 3-phosphate + H2O + L-Tryptophan in the cytosol. Tryptophan synthase (indoleglycerol phosphate) (EC 4.2.1.20), no gene assigned. Rhea 10532, 10533; KEGG R02722; MetaNetX MNXR104343.
- Chorismate => Prephenate in the cytosol. Chorismate mutase (EC 5.4.99.5), no gene assigned. Rhea 13897, 13898; KEGG R01715; MetaNetX MNXR96708.
- NAD+ + Prephenate => 3-(4-Hydroxyphenyl)pyruvate + CO2 + NADH in the cytosol. Prephenate dehydrogenase (EC 1.3.1.12), no gene assigned. Rhea 13869, 13870; KEGG R01728; MetaNetX MNXR103121.
- H+ + Prephenate => CO2 + H2O + Phenylpyruvate in the cytosol. Prephenate dehydratase (EC 4.2.1.51, 4.2.1.91), no gene assigned. Rhea 21648, 21649; KEGG R01373; MetaNetX MNXR126086.
- 2-Dehydro-3-deoxy-D-arabino-heptonate 7-phosphate => 3-Dehydroquinate + Phosphate in the cytosol. 3-dehydroquinate synthase (EC 4.2.3.4), no gene assigned. Rhea 21968, 21969; KEGG R03083; MetaNetX MNXR97447.
- 3-Dehydroquinate => 3-Dehydroshikimate + H2O in the cytosol. 3-dehydroquinate dehydratase, irreversible (EC 4.2.1.10), no gene assigned. Rhea 21096, 21097; KEGG R03084; MetaNetX MNXR97449.

Genes: XP_004223275.1, XP_004225454.1, XP_004225436.1